Galactose metabolism in Borrelia garinii BgVir
Subsystem of Path2Models BMID000000142324, a genome-scale metabolic model of Borrelia garinii BgVir. It holds 5 reactions and 2 genes.
The model assigns no subsystems; reactions are grouped by the KEGG pathway of their KEGG reaction, so a group may be only a fragment of its pathway. Arrows are two-way because the pipeline did not curate directions.

1. ATP:D-tagatose-6-phosphate 1-phosphotransferase (MNXR4173_i), EC 2.7.1.11, 2.7.1.144, 2.7.1.145, 2.7.1.56
   H(+) + D-tagatose 1,6-bisphosphate + ADP ⇌ ATP + D-tagatofuranose 6-phosphate(2-)  (intracellular)
   Genes: KK9_RS03635 [KK9_0761]

2. CTP:D-Tagatose 6-phosphate 1-phosphotransferase (MNXR59463_i), EC 2.7.1.11
   2 H(+) + D-tagatose 1,6-bisphosphate + CDP ⇌ CTP(3-) + D-tagatofuranose 6-phosphate(2-)  (intracellular)
   Genes: KK9_RS03635 [KK9_0761]

3. UTP:D-Tagatose 6-phosphate 1-phosphotransferase (MNXR59464_i), EC 2.7.1.11
   2 H(+) + D-tagatose 1,6-bisphosphate + UDP ⇌ UTP (3-) + D-tagatofuranose 6-phosphate(2-)  (intracellular)
   Genes: KK9_RS03635 [KK9_0761]

4. ITP:D-Tagatose 6-phosphate 1-phosphotransferase (MNXR59465_i), EC 2.7.1.11
   2 H(+) + D-tagatose 1,6-bisphosphate + IDP ⇌ ITP(3-) + D-tagatofuranose 6-phosphate(2-)  (intracellular)
   Genes: KK9_RS03635 [KK9_0761]

5. UTP:alpha-D-glucose-1-phosphate uridylyltransferase (MNXR37123_i), EC 2.7.7.9
   H(+) + diphosphate(3-) + UDP-D-glucose(2-) ⇌ H(+) + UTP (3-) + alpha-D-glucose 1-phosphate(2-)  (intracellular)
   Genes: KK9_RS01005 [KK9_0209]